molybdenum cofactor biosynthesis in an organism or community that the file does not name
Subsystem of Pseudomonas_A_stutzeri_MAG_01__testmultiplegenomes_RAST_fbamodel_SEED_model (TheMEMOLab/SalmonMicrobialGenomeAtlas_SMGA), a genome-scale metabolic model of an organism or community that the file does not name. It holds 5 reactions and 6 genes.
The model file names no subsystems; reactions are grouped by the subsystem or pathway that their identifiers have in BiGG, VMH, KEGG or MetaCyc, so a group may be only a fragment of its pathway.

1. adenylyltransferase and sulfurtransferase MOCS3 (rxn21729_c0), EC 2.7.7.80
   PPi + Carboxyadenylated-MPT-synthases → ATP + MPT Synthases  (cytosol_0)
   Genes: Pseudomonas_A_stutzeri_MAG_01__testmultiplegenomes.RAST.CDS.2280

2. thiocarboxylated molybdopterin synthase cyclic pyranopterin monophosphate sulfurtransferase (rxn24830_c0), EC 2.8.1.12
   Molybdopterin + 2 MPT Synthases → H2O + 8-amino-2,12,12-trihydroxy-4,4a,5a,6,9,10,11,11a,12,12a-decahydro-[1,3,2]dioxaphosphinino[4',5':5,6]pyrano[3,2-g]pteridine 2-oxide + 2 Thiocarboxylated-MPT-synthases  (cytosol_0)
   Genes: Pseudomonas_A_stutzeri_MAG_01__testmultiplegenomes.RAST.CDS.931

3. rxn45996_c0, EC 4.6.1.17
   H2O + (8S)-3',8-cyclo-7,8-dihydroguanosine 5'-triphosphate ⇌ PPi + 8-amino-2,12,12-trihydroxy-4,4a,5a,6,9,10,11,11a,12,12a-decahydro-[1,3,2]dioxaphosphinino[4',5':5,6]pyrano[3,2-g]pteridine 2-oxide  (cytosol_0)
   Genes: Pseudomonas_A_stutzeri_MAG_01__testmultiplegenomes.RAST.CDS.933

4. rxn45425_c0, EC 4.1.99.22
   S-Adenosyl-L-methionine + GTP + A(H2) ⇌ L-Methionine + H+ + 5'-Deoxyadenosine + an oxidized electron carrier + (8S)-3',8-cyclo-7,8-dihydroguanosine 5'-triphosphate  (cytosol_0)
   Genes: Pseudomonas_A_stutzeri_MAG_01__testmultiplegenomes.RAST.CDS.2378 or Pseudomonas_A_stutzeri_MAG_01__testmultiplegenomes.RAST.CDS.4138

5. adenylyl molybdopterin molybdate molybdate transferase AMP forming (rxn16583_c0), EC 2.10.1.1
   H+ + Molybdate + 5'-O-{[({[(5aR,8R,9aR)-2-amino-4-oxo-6-sulfanyl-7-sulfido-3,5,5a,8,9a,10-hexahydro-4H-pyrano[3,2-g]pteridin-8-yl]methoxy}phosphinato)oxy]phosphinato}adenosine → H2O + AMP + Mo-molybdopterin  (cytosol_0)
   Genes: Pseudomonas_A_stutzeri_MAG_01__testmultiplegenomes.RAST.CDS.2380

Genes: Pseudomonas_A_stutzeri_MAG_01__testmultiplegenomes.RAST.CDS.2280, Pseudomonas_A_stutzeri_MAG_01__testmultiplegenomes.RAST.CDS.2378, Pseudomonas_A_stutzeri_MAG_01__testmultiplegenomes.RAST.CDS.4138, Pseudomonas_A_stutzeri_MAG_01__testmultiplegenomes.RAST.CDS.933, Pseudomonas_A_stutzeri_MAG_01__testmultiplegenomes.RAST.CDS.2380, Pseudomonas_A_stutzeri_MAG_01__testmultiplegenomes.RAST.CDS.931